Vitamin B12 metabolism in Cutibacterium acnes HL037PA1
Subsystem of AGORA2 Cutibacterium acnes HL037PA1, a genome-scale metabolic model of Cutibacterium acnes HL037PA1, version 2.01. It holds 28 reactions and 29 genes.

1. Cobinamide adenyltransferase (CBIAT), EC 2.5.1.17
   ATP + Cobinamide + H+ <=> Adenosyl cobinamide + triphosphate(5-)  (cytosol)
   Genes: HMPREF9620_RS09340

2. Adenosyl cobinamide kinase (ADOCBIK), EC 2.7.1.156
   Adenosyl cobinamide + ATP => Adenosyl cobinamide phosphate + ADP + H+  (cytosol)
   Genes: HMPREF9620_RS07140 or HMPREF9620_RS07130 or WP_002519768.1

3. Adenosyl cobinamide phosphate guanyltransferase (ACBIPGT), EC 2.7.1.156
   Adenosyl cobinamide phosphate + GTP + H+ => Adenosine-GDP-cobinamide + Diphosphate  (cytosol)
   Genes: 765122.3.357_35.peg

4. Adenosylcobalamin 5-phosphate synthase (ADOCBLS), EC 3.1.3.73
   Adenosine-GDP-cobinamide + N1-(alpha-D-ribosyl)-5,6-dimethylbenzimidazole => Adenosylcobalamin + GMP + H+  (cytosol)
   Genes: 765122.3.356_37.peg

5. Adenosyl cobinamide kinase (GTP) (ADOCBIK2), EC 2.7.1.156
   Adenosyl cobinamide + GTP => Adenosyl cobinamide phosphate + GDP + H+  (cytosol)
   Genes: HMPREF9620_RS07140 or HMPREF9620_RS07130 or WP_002519768.1

6. precorrin-3B C17-methyltransferase (CPC3MT), EC 2.1.1.131
   S-Adenosyl-L-methionine + cobalt-precorrin 3 => S-Adenosyl-L-homocysteine + cobalt-precorrin 4  (cytosol)
   Genes: 765122.3.376_9.peg

7. S adenosyl L methionine precorrin 1 C methyltransferase (P1CM)
   S-Adenosyl-L-methionine + Precorrin 1 <=> S-Adenosyl-L-homocysteine + dihydrosirohydrochlorin  (cytosol)
   Genes: HMPREF9620_RS09275 or HMPREF9620_RS08825 or HMPREF9620_RS09350

8. S adenosyl L methionine uroporphyrinogen III C methyltransferase (UPP3MT3)
   S-Adenosyl-L-methionine + Uroporphyrinogen III <=> S-Adenosyl-L-homocysteine + H+ + Precorrin 1  (cytosol)
   Genes: HMPREF9620_RS09350 or HMPREF9620_RS09275 or HMPREF9620_RS08825

9. precorrin-2 C20-methyltransferase (PC20M), EC 2.1.1.130
   S-Adenosyl-L-methionine + dihydrosirohydrochlorin => S-Adenosyl-L-homocysteine + H+ + Precorrin 3 A  (cytosol)
   Genes: 765122.3.378.peg

10. sirohydrochlorin dehydrogenase (NAD) (SHCHD2), EC 1.3.1.76, 2.1.1.107
   dihydrosirohydrochlorin + NAD+ => H+ + NADH + sirohydrochlorin  (cytosol)
   Genes: 765122.3.359_2.peg or 765122.3.375_1_2.peg or 765122.3.375_1_2.peg or 765122.3.468_2.peg

11. sirohydrochlorin ferrochelatase (SHCHF), EC 2.1.1.107, 1.3.1.76, 4.99.1.4
   Fe2+ + sirohydrochlorin => 3 H+ + Siroheme  (cytosol)

12. precorrin-6A reductase (CPC6R), EC 1.3.1.54
   cobalt-precorrin 6 + H+ + NADPH => cobalt-dihydro-precorrin 6 + NADP+  (cytosol)
   Genes: 765122.3.358_15.peg

13. precorrin-6Y C5,15-methyltransferase (decarboxylating) (CPC6MT), EC 2.1.1.132
   2 S-Adenosyl-L-methionine + cobalt-dihydro-precorrin 6 => 2 S-Adenosyl-L-homocysteine + CO2 + cobalt-precorrin 8 + H+  (cytosol)
   Genes: 765122.3.362_21.peg

14. precorrin-8X methylmutase (CPC8MM), EC 5.4.1.2
   cobalt-precorrin 8 <=> Cobyrinate  (cytosol)
   Genes: 765122.3.368_24.peg

15. Cob(II)yrinate a,c-diamide synthase (glutamine-hydrolysing) (CYRDAS), EC 6.3.1.-
   2 ATP + Cobyrinate + 2 L-glutamine + H2O => 2 ADP + Cob(II)yrinate a,c diamide + 2 L-glutamate + H+ + Diphosphate  (cytosol)
   Genes: 765122.3.360_27.peg

16. cob(II)yrinic acid a,c-diamide reductase (CYRDAR), EC 1.16.8.1
   2 Cob(II)yrinate a,c diamide + NADH => 2 Cob(I)yrinate a,c diamide + H+ + NAD+  (cytosol)
   Genes: HMPREF9620_RS02200

17. cob(I)yrinic acid a,c-diamide adenosyltransferase (CYRDAAT), EC 2.5.1.17
   ATP + Cob(I)yrinate a,c diamide + H+ => Adenosyl cobyrinate diamide + triphosphate(5-)  (cytosol)
   Genes: 765122.3.2212_31.peg or 765122.3.361_31.peg

18. adenosylcobyric acid synthase (glutamine-hydrolysing) (ADCYRS), EC 6.3.5.10
   Adenosyl cobyrinate diamide + 4 ATP + 4 L-glutamine + 4 H2O => adenosyl-cobyric acid + 4 ADP + 4 L-glutamate + 4 H+ + 4 phosphate  (cytosol)
   Genes: 765122.3.379.peg

19. adenosylcobinamide-phosphate synthase (ADCPS2), EC 6.3.1.10
   adenosyl-cobyric acid + D-1-Aminopropan-2-ol O-phosphate + ATP => Adenosyl cobinamide phosphate + ADP + H+ + phosphate  (cytosol)
   Genes: 765122.3.380_33.peg

20. Oxygen Independent coproporphyrinogen-III oxidase (CPPPGO2), EC 1.3.99.22
   2 S-Adenosyl-L-methionine + Coproporphyrinogen III => 2 CO2 + 2 5-Deoxyadenosine + 2 L-methionine + Protoporphyrinogen IX  (cytosol)

21. precorrin-3B C17-methyltransferase (PC17M), EC 2.1.1.131
   S-Adenosyl-L-methionine + Precorrin 3B => S-Adenosyl-L-homocysteine + 3 H+ + Precorrin 4  (cytosol)
   Genes: 765122.3.376_9.peg

22. precorrin-4 C11-methyltransferase (PC11M), EC 2.1.1.133
   S-Adenosyl-L-methionine + Precorrin 4 => S-Adenosyl-L-homocysteine + H+ + Precorrin 5  (cytosol)
   Genes: 765122.3.377.peg

23. Precorrin 5 <=> Precorrin 6X (R05219), EC 2.1.1.152
   S-Adenosyl-L-methionine + H2O + Precorrin 5 => Acetate + S-Adenosyl-L-homocysteine + H+ + Precorrin 6A  (cytosol)
   Genes: 765122.3.136.peg

24. precorrin-6A reductase (PC6AR), EC 1.3.1.54
   H+ + NADPH + Precorrin 6A => NADP+ + Precorrin 6B  (cytosol)
   Genes: 765122.3.358_15.peg

25. precorrin-8X methylmutase (PC8XM), EC 5.4.1.2
   H+ + Precorrin 8 => Hydrogenobyrinate  (cytosol)
   Genes: 765122.3.368_24.peg

26. Hydrogenobyrinate  <=> Hydrogenobyrinate a,c diamide (R05224), EC 6.3.5.9, 6.3.5.11
   2 ATP + 2 L-glutamine + H2O + Hydrogenobyrinate => 2 ADP + 2 L-glutamate + H+ + Hydrogenobyrinate a,c diamide + Diphosphate  (cytosol)
   Genes: 765122.3.360_27.peg

27. cobaltochelatase (COCHL), EC 6.6.1.2
   ATP + Co2+ + H2O + Hydrogenobyrinate a,c diamide => ADP + Cob(II)yrinate a,c diamide + 3 H+ + phosphate  (cytosol)
   Genes: 765122.3.1759_48_47.peg or 765122.3.1759_48_47.peg or 765122.3.1760_48_47.peg or 765122.3.1760_48_47.peg or 765122.3.696_48_47.peg or 765122.3.696_48_47.peg or 765122.3.697_48.peg

28. alpha-ribazole 5-phosphate phosphatase (RZ5PP), EC 3.1.3.-
   N1-(5-Phospho-alpha-D-ribosyl)-5,6-dimethylbenzimidazole + H2O => phosphate + N1-(alpha-D-ribosyl)-5,6-dimethylbenzimidazole  (cytosol)

Genes: 765122.3.357_35.peg, 765122.3.380_33.peg, 765122.3.379.peg, HMPREF9620_RS07140, HMPREF9620_RS07130, WP_002519768.1, 765122.3.356_37.peg, HMPREF9620_RS09340, 765122.3.1759_48_47.peg, 765122.3.1760_48_47.peg, 765122.3.696_48_47.peg, 765122.3.697_48.peg, 765122.3.376_9.peg, 765122.3.362_21.peg, 765122.3.358_15.peg, 765122.3.368_24.peg, 765122.3.2212_31.peg, 765122.3.361_31.peg, HMPREF9620_RS02200, 765122.3.360_27.peg, HMPREF9620_RS09275, HMPREF9620_RS08825, HMPREF9620_RS09350, 765122.3.377.peg, 765122.3.378.peg, 765122.3.136.peg, 765122.3.359_2.peg, 765122.3.375_1_2.peg, 765122.3.468_2.peg